One subsystem of GCF_012317185.1 (pascalaldo/bigg_models_data), a genome-scale metabolic model of an organism or community that the file does not name: 7 reactions and 2 genes.
The model file names no subsystems; reactions are grouped by the subsystem or pathway that their identifiers have in BiGG, VMH, KEGG or MetaCyc, so a group may be only a fragment of its pathway.

reaction | equation | compartment | EC | gene rule | PMID
L Alaninylglutamate  LalaLglu  transport via ABC system  periplasm | L-alanine-L-glutamate [periplasm] + ATP [cytosol] + H2O [cytosol] -> L-alanine-L-glutamate [cytosol] + ADP [cytosol] + H+ [cytosol] + Phosphate [cytosol] | several | - | CLOINNGCF_012317185_05660 or (CLOINNGCF_012317185_05655 and CLOINNGCF_012317185_05660) | -
Beta alanyl L alanine transport via ABC system  periplasm | ATP [cytosol] + Beta alanylL alanine [periplasm] + H2O [cytosol] -> ADP [cytosol] + Beta alanylL alanine [cytosol] + H+ [cytosol] + Phosphate [cytosol] | several | - | CLOINNGCF_012317185_05660 or (CLOINNGCF_012317185_05655 and CLOINNGCF_012317185_05660) | -
Beta alanyl beta alanine transport via ABC system  periplasm | ATP [cytosol] + Beta alanyl beta alanine [periplasm] + H2O [cytosol] -> ADP [cytosol] + Beta alanyl beta alanine [cytosol] + H+ [cytosol] + Phosphate [cytosol] | several | - | CLOINNGCF_012317185_05660 or (CLOINNGCF_012317185_05655 and CLOINNGCF_012317185_05660) | -
Beta alanyl L glycine transport via ABC system  periplasm | ATP [cytosol] + Beta alanylL glycine [periplasm] + H2O [cytosol] -> ADP [cytosol] + Beta alanylL glycine [cytosol] + H+ [cytosol] + Phosphate [cytosol] | several | - | CLOINNGCF_012317185_05660 or (CLOINNGCF_012317185_05655 and CLOINNGCF_012317185_05660) | -
Beta alanyl L leucine transport via ABC system  periplasm | ATP [cytosol] + Beta alanylL leucine [periplasm] + H2O [cytosol] -> ADP [cytosol] + Beta alanylL leucine [cytosol] + H+ [cytosol] + Phosphate [cytosol] | several | - | CLOINNGCF_012317185_05660 or (CLOINNGCF_012317185_05655 and CLOINNGCF_012317185_05660) | -
Beta alanyl L alanine transport via ABC system  periplasm | ATP [cytosol] + Beta Alaninamide [periplasm] + H2O [cytosol] -> ADP [cytosol] + Beta Alaninamide [cytosol] + H+ [cytosol] + Phosphate [cytosol] | several | - | CLOINNGCF_012317185_05660 or (CLOINNGCF_012317185_05655 and CLOINNGCF_012317185_05660) | -
Carnosine transport via ABC system  periplasm | ATP [cytosol] + L-Carnosine [periplasm] + H2O [cytosol] -> ADP [cytosol] + L-Carnosine [cytosol] + H+ [cytosol] + Phosphate [cytosol] | several | - | CLOINNGCF_012317185_05660 or (CLOINNGCF_012317185_05655 and CLOINNGCF_012317185_05660) | -

Genes: CLOINNGCF_012317185_05660, CLOINNGCF_012317185_05655

Subsystem: Transport, ABC system